One subsystem of ecoli_k12 (kshitijtandon/fisabio-gapseq-workshop), a genome-scale metabolic model of an organism or community that the file does not name: 5 reactions and 2 genes.

1. 3-cis-Dodecenoyl-CoA delta3-cis-delta2-trans-isomerase, EC 5.3.3.8
   (3Z)-Dodecenoyl-CoA <=> H+ + (2E)-Dodecenoyl-CoA  (cytosol)
   Genes: NP_416843.1 or NP_418288.1
   KEGG R04100; MetaNetX MNXR108657

2. cis,cis-3,6-Dodecadienoyl-CoA delta3-cis-delta2-trans-isomerase, EC 5.3.3.8
   cis,cis-3,6-Dodecadienoyl-CoA <=> trans,cis-Lauro-2,6-dienoyl-CoA  (cytosol)
   Genes: NP_416843.1 or NP_418288.1
   KEGG R04756; MetaNetX MNXR109096

3. hexadecenoyl-coa cis-trans isomerization, EC 5.3.3.8
   Hexadecenoyl-CoA => H+ + (2E)-Hexadecenoyl-CoA  (cytosol)
   Genes: NP_416843.1 or NP_418288.1

4. Octadecenoyl-coa cis-trans isomerization, EC 5.3.3.8
   Octadecenoyl-CoA => (2E)-Octadecenoyl-CoA  (cytosol)
   Genes: NP_416843.1 or NP_418288.1

5. tetradecenoyl-coa cis-trans isomerization, EC 5.3.3.8
   Tetradecenoyl-CoA => H+ + (2E)-Tetradecenoyl-CoA  (cytosol)
   Genes: NP_416843.1 or NP_418288.1

Genes: NP_416843.1, NP_418288.1

Subsystem: fatty acid beta-oxidation III (unsaturated, odd number)